Pathway: Metabolic pathways - Microbacterium lushaniae (part 3 of 6)
KEGG pathway mlz01100
Organism: Microbacterium lushaniae (Prokaryotes > Bacteria > Actinomycetota > Microbacterium)
Derived from the reference map by orthology, which does not show that the pathway is active here.

## Leucine degradation, leucine => acetoacetate + acetyl-CoA (module M00036, partly present)
(2) 4-Methyl-2-oxopentanoate + Enzyme N6-(lipoyl)lysine => [Dihydrolipoyllysine-residue (2-methylpropanoyl)transferase] S-(3-methylbutanoyl)dihydrolipoyllysine. 4-Methyl-2-oxopentanoate + Thiamin diphosphate <=> 3-Methyl-1-hydroxybutyl-ThPP + CO2 (R07601, EC 1.2.4.4). Catalysed by 2-oxoisovalerate dehydrogenase E1 component subunit alpha: F6J85_04200, pdhA (F6J85_07625), F6J85_17345; 2-oxoisovalerate dehydrogenase E1 component subunit beta: F6J85_04195, F6J85_07630; 2-oxoisovalerate dehydrogenase E1 component: F6J85_14710. Then: 3-Methyl-1-hydroxybutyl-ThPP + Enzyme N6-(lipoyl)lysine <=> [Dihydrolipoyllysine-residue (2-methylpropanoyl)transferase] S-(3-methylbutanoyl)dihydrolipoyllysine + Thiamin diphosphate (R07602, EC 1.2.4.4). Catalysed by 2-oxoisovalerate dehydrogenase E1 component subunit alpha: F6J85_04200, pdhA, F6J85_17345; 2-oxoisovalerate dehydrogenase E1 component subunit beta: F6J85_04195, F6J85_07630; 2-oxoisovalerate dehydrogenase E1 component: F6J85_14710.
(3) [Dihydrolipoyllysine-residue (2-methylpropanoyl)transferase] S-(3-methylbutanoyl)dihydrolipoyllysine <=> 3-Methylbutanoyl-CoA + Enzyme N6-(dihydrolipoyl)lysine. 3-Methylbutanoyl-CoA + Enzyme N6-(dihydrolipoyl)lysine <=> CoA + [Dihydrolipoyllysine-residue (2-methylpropanoyl)transferase] S-(3-methylbutanoyl)dihydrolipoyllysine (R04097, EC 2.3.1.168). Catalysed by 2-oxoisovalerate dehydrogenase E2 component (dihydrolipoyl transacylase): F6J85_07635, F6J85_17335.
(4) Enzyme N6-(dihydrolipoyl)lysine <=> Enzyme N6-(lipoyl)lysine. Reaction R07618 (lpdA), as in step 6 of module M00009.
(5) From the product of step 3: 3-Methylbutanoyl-CoA <=> 3-Methylcrotonyl-CoA. 3-Methylbutanoyl-CoA + FAD <=> 3-Methylcrotonyl-CoA + FADH2 (R04095, EC 1.3.8.7). Catalysed by acyl-CoA dehydrogenase: F6J85_00760.
(6) 3-Methylcrotonyl-CoA <=> 3-Methylglutaconyl-CoA. ATP + 3-Methylcrotonyl-CoA + HCO3- <=> ADP + Orthophosphate + 3-Methylglutaconyl-CoA (R04138, EC 6.4.1.4). Catalysed by 3-methylcrotonyl-CoA carboxylase alpha subunit: F6J85_07645; 3-methylcrotonyl-CoA carboxylase beta subunit: F6J85_07640.
(7) 3-Methylglutaconyl-CoA <=> (S)-3-Hydroxy-3-methylglutaryl-CoA. Reaction R02085. No gene is listed for this step.
(8) (S)-3-Hydroxy-3-methylglutaryl-CoA <=> Acetoacetate. Reaction R01360. No gene is listed for this step.

## Menaquinone biosynthesis, chorismate (+ polyprenyl-PP) => menaquinol (module M00116, partly present)
(1) Chorismate <=> Isochorismate (R01717, EC 5.4.4.2). Catalysed by menaquinone-specific isochorismate synthase: F6J85_14090.
(2) Isochorismate <=> 2-Succinyl-5-enolpyruvyl-6-hydroxy-3-cyclohexene-1-carboxylate. Isochorismate + 2-Oxoglutarate <=> 2-Succinyl-5-enolpyruvyl-6-hydroxy-3-cyclohexene-1-carboxylate + CO2 (R08165, EC 2.2.1.9). Catalysed by 2-succinyl-5-enolpyruvyl-6-hydroxy-3-cyclohexene-1-carboxylate synthase: menD (F6J85_14100).
(3) 2-Succinyl-5-enolpyruvyl-6-hydroxy-3-cyclohexene-1-carboxylate <=> (1R,6R)-6-Hydroxy-2-succinylcyclohexa-2,4-diene-1-carboxylate. Reaction R08166. No gene is listed for this step.
(4) (1R,6R)-6-Hydroxy-2-succinylcyclohexa-2,4-diene-1-carboxylate <=> 2-Succinylbenzoate. 2-Succinylbenzoate + H2O <=> (1R,6R)-6-Hydroxy-2-succinylcyclohexa-2,4-diene-1-carboxylate (R04031, EC 4.2.1.113). Catalysed by o-succinylbenzoate synthase: menC (F6J85_07245), F6J85_14150.
(5) 2-Succinylbenzoate <=> 2-Succinylbenzoyl-CoA. ATP + 2-Succinylbenzoate + CoA <=> AMP + Diphosphate + 2-Succinylbenzoyl-CoA (R04030, EC 6.2.1.26). Catalysed by o-succinylbenzoate---CoA ligase: F6J85_14125.
(6) 2-Succinylbenzoyl-CoA <=> 1,4-Dihydroxy-2-naphthoyl-CoA. 2-Succinylbenzoyl-CoA <=> 1,4-Dihydroxy-2-naphthoyl-CoA + H2O (R07263, EC 4.1.3.36). Catalysed by naphthoate synthase: F6J85_14130.
(7) 1,4-Dihydroxy-2-naphthoyl-CoA <=> 1,4-Dihydroxy-2-naphthoate. Reaction R07262. No gene is listed for this step.
(8) 1,4-Dihydroxy-2-naphthoate + all-trans-Polyprenyl diphosphate <=> Demethylmenaquinol. all-trans-Polyprenyl diphosphate + 1,4-Dihydroxy-2-naphthoate <=> Demethylmenaquinol + Diphosphate + CO2 (R10757, EC 2.5.1.74). Catalysed by 1,4-dihydroxy-2-naphthoate polyprenyltransferase: F6J85_14115.
(9) Demethylmenaquinol <=> Menaquinol. Demethylmenaquinol + S-Adenosyl-L-methionine <=> Menaquinol + S-Adenosyl-L-homocysteine (R09736, EC 2.1.1.163). Catalysed by demethylmenaquinone methyltransferase / 2-methoxy-6-polyprenyl-1,4-benzoquinol methylase: F6J85_14080.

## Shikimate pathway, phosphoenolpyruvate + erythrose-4P => chorismate (module M00022, partly present)
(1) Phosphoenolpyruvate + D-Erythrose 4-phosphate <=> 2-Dehydro-3-deoxy-D-arabino-heptonate 7-phosphate. Phosphoenolpyruvate + D-Erythrose 4-phosphate + H2O <=> 2-Dehydro-3-deoxy-D-arabino-heptonate 7-phosphate + Orthophosphate (R01826, EC 2.5.1.54). Catalysed by 3-deoxy-7-phosphoheptulonate synthase: F6J85_06660.
(2) 2-Dehydro-3-deoxy-D-arabino-heptonate 7-phosphate <=> 3-Dehydroquinate. 2-Dehydro-3-deoxy-D-arabino-heptonate 7-phosphate <=> 3-Dehydroquinate + Orthophosphate (R03083, EC 4.2.3.4). Catalysed by 3-dehydroquinate synthase: F6J85_08420.
(3) 3-Dehydroquinate <=> 3-Dehydroshikimate. 3-Dehydroquinate <=> 3-Dehydroshikimate + H2O (R03084, EC 4.2.1.10). Catalysed by 3-dehydroquinate dehydratase II: aroQ (F6J85_08395).
(4) 3-Dehydroshikimate <=> Shikimate. Reaction R02413. No gene is listed for this step.
(5) Shikimate <=> Shikimate 3-phosphate. ATP + Shikimate <=> ADP + Shikimate 3-phosphate (R02412, EC 2.7.1.71). Catalysed by shikimate kinase: F6J85_08425.
(6) Shikimate 3-phosphate <=> 5-O-(1-Carboxyvinyl)-3-phosphoshikimate. Phosphoenolpyruvate + Shikimate 3-phosphate <=> Orthophosphate + 5-O-(1-Carboxyvinyl)-3-phosphoshikimate (R03460, EC 2.5.1.19). Catalysed by 3-phosphoshikimate 1-carboxyvinyltransferase: aroA (F6J85_04970).
(7) 5-O-(1-Carboxyvinyl)-3-phosphoshikimate <=> Chorismate. 5-O-(1-Carboxyvinyl)-3-phosphoshikimate <=> Chorismate + Orthophosphate (R01714, EC 4.2.3.5). Catalysed by chorismate synthase: aroC (F6J85_08430).

## De novo pyrimidine biosynthesis, glutamine (+ PRPP) => UMP (module M00051, partly present)
(1) L-Glutamine <=> Carbamoyl phosphate. Reaction R00575 (carB, carA), as in step 2 of module M00978.
(2) Carbamoyl phosphate <=> N-Carbamoyl-L-aspartate. Carbamoyl phosphate + L-Aspartate <=> Orthophosphate + N-Carbamoyl-L-aspartate (R01397, EC 2.1.3.2). Catalysed by aspartate carbamoyltransferase catalytic subunit: F6J85_08365.
(3) N-Carbamoyl-L-aspartate <=> (S)-Dihydroorotate. (S)-Dihydroorotate + H2O <=> N-Carbamoyl-L-aspartate (R01993, EC 3.5.2.3). Catalysed by dihydroorotase: F6J85_08360.
(4) (S)-Dihydroorotate <=> Orotate. (S)-Dihydroorotate + Quinone <=> Orotate + Hydroquinone (R01868, EC 1.3.5.2). Catalysed by dihydroorotate dehydrogenase: F6J85_06810.
(5) Orotate + 5-Phospho-alpha-D-ribose 1-diphosphate <=> Orotidine 5'-phosphate. Orotidine 5'-phosphate + Diphosphate <=> Orotate + 5-Phospho-alpha-D-ribose 1-diphosphate (R01870, EC 2.4.2.10). Catalysed by orotate phosphoribosyltransferase: F6J85_16865.
(6) Orotidine 5'-phosphate <=> UMP. Orotidine 5'-phosphate <=> UMP + CO2 (R00965, EC 4.1.1.23). Catalysed by orotidine-5'-phosphate decarboxylase: pyrF (F6J85_08340).

## F420 biosynthesis, archaea (module M00378, partly present)
(1) 5-Amino-6-(1-D-ribitylamino)uracil <=> 5-Amino-5-(4-hydroxybenzyl)-6-(D-ribitylimino)-5,6-dihydrouracil. 5-Amino-6-(1-D-ribitylamino)uracil + L-Tyrosine + S-Adenosyl-L-methionine <=> 5-Amino-5-(4-hydroxybenzyl)-6-(D-ribitylimino)-5,6-dihydrouracil + Iminoglycine + L-Methionine + 5'-Deoxyadenosine (R12161, EC 2.5.1.147). Catalysed by FO synthase: cofG (F6J85_16135).
(2) 5-Amino-5-(4-hydroxybenzyl)-6-(D-ribitylimino)-5,6-dihydrouracil <=> 7,8-Didemethyl-8-hydroxy-5-deazariboflavin. 5-Amino-5-(4-hydroxybenzyl)-6-(D-ribitylimino)-5,6-dihydrouracil + S-Adenosyl-L-methionine <=> 7,8-Didemethyl-8-hydroxy-5-deazariboflavin + Ammonia + L-Methionine + 5'-Deoxyadenosine (R12162, EC 4.3.1.32). Catalysed by FO synthase: cofG.
(3) New starting compound: (2S)-2-Phospholactate <=> (2S)-Lactyl-2-diphospho-5'-guanosine. (2S)-2-Phospholactate + GTP <=> (2S)-Lactyl-2-diphospho-5'-guanosine + Diphosphate (R09397, EC 2.7.7.68). Catalysed by 2-phospho-L-lactate/phosphoenolpyruvate guanylyltransferase: cofC (F6J85_16150).
(4) (2S)-Lactyl-2-diphospho-5'-guanosine + 7,8-Didemethyl-8-hydroxy-5-deazariboflavin <=> Coenzyme F420-0. 7,8-Didemethyl-8-hydroxy-5-deazariboflavin + (2S)-Lactyl-2-diphospho-5'-guanosine <=> Coenzyme F420-0 + GMP (R09398, EC 2.7.8.28). Catalysed by LPPG:FO 2-phospho-L-lactate transferase: cofD (F6J85_16155).
(5) Coenzyme F420-0 <=> Coenzyme F420-1. Coenzyme F420-0 + GTP + L-Glutamate <=> Coenzyme F420-1 + GDP + Orthophosphate (R09399, EC 6.3.2.31). Catalysed by coenzyme F420-0:L-glutamate ligase / coenzyme F420-1:gamma-L-glutamate ligase: cofE (F6J85_15910).
(6) Coenzyme F420-1 <=> Coenzyme F420. Coenzyme F420-1 + GTP + L-Glutamate <=> Coenzyme F420 + GDP + Orthophosphate (R09400, EC 6.3.2.34). Catalysed by coenzyme F420-0:L-glutamate ligase / coenzyme F420-1:gamma-L-glutamate ligase: cofE.

## Trehalose biosynthesis, D-glucose-1P => trehalose (module M00565, partly present)
(1) D-Glucose 1-phosphate <=> ADP-glucose. ATP + D-Glucose 1-phosphate <=> Diphosphate + ADP-glucose (R00948, EC 2.7.7.27). Catalysed by glucose-1-phosphate adenylyltransferase: glgC (F6J85_07580).
(2) ADP-glucose <=> Amylose. Reaction R02421. No gene is listed for this step.
(3) Amylose <=> Starch (R02110, EC 2.4.1.18). Catalysed by 1,4-alpha-glucan branching enzyme: glgB (F6J85_09825).
(4) Starch <=> Maltodextrin. Starch + n H2O <=> (n+1) Maltodextrin (R11261, EC 3.2.1.68). Catalysed by isoamylase: glgX (F6J85_02110).
(5) Maltodextrin <=> 1-alpha-D-[(1->4)-alpha-D-Glucosyl](n-1)-alpha-D-glucopyranoside (R01824, EC 5.4.99.15). Catalysed by (1->4)-alpha-D-glucan 1-alpha-D-glucosylmutase: treY (F6J85_02115).
(6) 1-alpha-D-[(1->4)-alpha-D-Glucosyl](n-1)-alpha-D-glucopyranoside <=> alpha,alpha-Trehalose. 1-alpha-D-[(1->4)-alpha-D-Glucosyl](n-1)-alpha-D-glucopyranoside + H2O <=> alpha,alpha-Trehalose + Maltodextrin (R11256, EC 3.2.1.141). Catalysed by maltooligosyltrehalose trehalohydrolase: treZ (F6J85_02120).

## Pyrimidine deoxyribonucleotide biosynthesis, UDP => dTTP (module M00938, partly present)
(1) UDP <=> dUDP. Reaction R02018 (nrdE, nrdF), as in step 7 of module M00053.
(2) dUDP <=> dUTP. Reaction R02331 (F6J85_09485), as in step 8 of module M00053.
(3) dUTP <=> dUMP. Reaction R02100. No gene is listed for this step.
(4) dUMP <=> dTMP. 5,10-Methylenetetrahydrofolate + dUMP + NADPH + H+ <=> Tetrahydrofolate + dTMP + NADP+ (R06613, EC 2.1.1.148). Catalysed by thymidylate synthase (FAD): F6J85_05850.
(5) dTMP <=> dTDP. ATP + dTMP <=> ADP + dTDP (R02094, EC 2.7.4.9). Catalysed by dTMP kinase: F6J85_12865.
(6) dTDP <=> dTTP. ATP + dTDP <=> ADP + dTTP (R02093, EC 2.7.4.6). Catalysed by nucleoside-diphosphate kinase: F6J85_09485.

## Tryptophan biosynthesis, chorismate => tryptophan (module M00023, partly present)
(1) Chorismate <=> Anthranilate. Reaction R00985 or R00986. No gene is listed for this step.
(2) Anthranilate <=> N-(5-Phospho-D-ribosyl)anthranilate. N-(5-Phospho-D-ribosyl)anthranilate + Diphosphate <=> Anthranilate + 5-Phospho-alpha-D-ribose 1-diphosphate (R01073, EC 2.4.2.18). Catalysed by anthranilate phosphoribosyltransferase: trpD (F6J85_06885).
(3) N-(5-Phospho-D-ribosyl)anthranilate <=> 1-(2-Carboxyphenylamino)-1-deoxy-D-ribulose 5-phosphate (R03509, EC 5.3.1.24). Catalysed by phosphoribosyl isomerase A: priA.
(4) 1-(2-Carboxyphenylamino)-1-deoxy-D-ribulose 5-phosphate <=> Indoleglycerol phosphate. 1-(2-Carboxyphenylamino)-1-deoxy-D-ribulose 5-phosphate <=> Indoleglycerol phosphate + CO2 + H2O (R03508, EC 4.1.1.48). Catalysed by indole-3-glycerol phosphate synthase: trpC (F6J85_08255).
(5) Indoleglycerol phosphate <=> L-Tryptophan. L-Serine + Indoleglycerol phosphate <=> L-Tryptophan + D-Glyceraldehyde 3-phosphate + H2O (R02722, EC 4.2.1.20). Catalysed by tryptophan synthase alpha chain: F6J85_00225, F6J85_08245; tryptophan synthase beta chain: trpB (F6J85_08250).

## Pantothenate biosynthesis, valine/L-aspartate => pantothenate (module M00119, partly present)
(1) L-Valine <=> 3-Methyl-2-oxobutanoic acid. Reaction R01214 (F6J85_10215), as in step 5 of module M00019.
(2) 3-Methyl-2-oxobutanoic acid <=> 2-Dehydropantoate. Reaction R01226. No gene is listed for this step.
(3) 2-Dehydropantoate <=> (R)-Pantoate. (R)-Pantoate + NADP+ <=> 2-Dehydropantoate + NADPH + H+ (R02472, EC 1.1.1.169). Catalysed by 2-dehydropantoate 2-reductase: F6J85_04240, F6J85_15470.
(4) New starting compound: L-Aspartate <=> beta-Alanine. L-Aspartate <=> beta-Alanine + CO2 (R00489, EC 4.1.1.15). Catalysed by glutamate decarboxylase: F6J85_05565.
(5) (R)-Pantoate + beta-Alanine <=> Pantothenate. ATP + (R)-Pantoate + beta-Alanine <=> AMP + Diphosphate + Pantothenate (R02473, EC 6.3.2.1). Catalysed by pantoate--beta-alanine ligase: panC (F6J85_01250).

## Purine degradation, xanthine => urea (module M00546, partly present)
(1) Xanthine <=> Urate. Reaction R02103 or R02107. No gene is listed for this step.
(2) Urate <=> 5-Hydroxyisourate. Urate + NADH + H+ + Oxygen <=> 5-Hydroxyisourate + NAD+ + H2O (R09514, EC 1.14.13.113). Catalysed by FAD-dependent urate hydroxylase: hpxO (F6J85_00510).
(3) 5-Hydroxyisourate <=> 5-Hydroxy-2-oxo-4-ureido-2,5-dihydro-1H-imidazole-5-carboxylate. 5-Hydroxyisourate + H2O <=> 5-Hydroxy-2-oxo-4-ureido-2,5-dihydro-1H-imidazole-5-carboxylate (R06601, EC 3.5.2.17). Catalysed by 5-hydroxyisourate hydrolase: uraH (F6J85_00515).
(4) 5-Hydroxy-2-oxo-4-ureido-2,5-dihydro-1H-imidazole-5-carboxylate <=> (S)-Allantoin. 5-Hydroxy-2-oxo-4-ureido-2,5-dihydro-1H-imidazole-5-carboxylate <=> (S)-Allantoin + CO2 (R06604, EC 4.1.1.97). Catalysed by 2-oxo-4-hydroxy-4-carboxy-5-ureidoimidazoline decarboxylase: uraD (F6J85_00520).
(5) (S)-Allantoin <=> Allantoate. (S)-Allantoin + H2O <=> Allantoate (R02425, EC 3.5.2.5). Catalysed by allantoinase: allB (F6J85_00525).
(6) Allantoate <=> Urea. Reaction R02422. No gene is listed for this step.

## Fatty acid biosynthesis, initiation (module M00082, partly present)
(1) Acetyl-CoA <=> Malonyl-CoA. ATP + Acetyl-CoA + HCO3- <=> ADP + Orthophosphate + Malonyl-CoA (R00742, EC 6.4.1.2). Catalysed by acetyl-CoA/propionyl-CoA/long-chain acyl-CoA carboxylase, biotin carboxylase, biotin carboxyl carrier protein: F6J85_04515.
(2) Malonyl-CoA <=> Malonyl-[acyl-carrier protein]. Malonyl-CoA + Acyl-carrier protein <=> CoA + Malonyl-[acyl-carrier protein] (R01626, EC 2.3.1.39). Catalysed by [acyl-carrier-protein] S-malonyltransferase: F6J85_09020.
(3) From the substrate of step 1: Acetyl-CoA <=> Acetyl-[acyl-carrier protein]. Reaction R01624. No gene is listed for this step.
(4) Acetyl-[acyl-carrier protein] + Malonyl-[acyl-carrier protein] <=> Acetoacetyl-[acp]. Acetyl-[acyl-carrier protein] + Malonyl-[acyl-carrier protein] <=> Acetoacetyl-[acp] + CO2 + Acyl-carrier protein (R04355, EC 2.3.1.179). Catalysed by 3-oxoacyl-[acyl-carrier-protein] synthase II: F6J85_09035.
Alternative to steps 3-4: Acetyl-CoA + Malonyl-[acyl-carrier protein] <=> Acetoacetyl-[acp]. Acetyl-CoA + Malonyl-[acyl-carrier protein] <=> Acetoacetyl-[acp] + CoA + CO2 (R10707, EC 2.3.1.180). Catalysed by 3-oxoacyl-[acyl-carrier-protein] synthase III: F6J85_09025.

## Molybdenum cofactor biosynthesis, GTP => molybdenum cofactor (module M00880, partly present)
(1) GTP <=> (8S)-3',8-Cyclo-7,8-dihydroguanosine 5'-triphosphate. GTP + S-Adenosyl-L-methionine + Reduced acceptor <=> (8S)-3',8-Cyclo-7,8-dihydroguanosine 5'-triphosphate + 5'-Deoxyadenosine + L-Methionine + Acceptor (R09394, EC 4.1.99.22). Catalysed by GTP 3',8-cyclase: moaA (F6J85_13310).
(2) (8S)-3',8-Cyclo-7,8-dihydroguanosine 5'-triphosphate <=> Precursor Z. (8S)-3',8-Cyclo-7,8-dihydroguanosine 5'-triphosphate + H2O <=> Precursor Z + Diphosphate (R11372, EC 4.6.1.17). Catalysed by cyclic pyranopterin monophosphate synthase: moaC (F6J85_13365).
(3) Precursor Z <=> Molybdopterin. Precursor Z + 2 Thiocarboxy-[sulfur-carrier protein] <=> Molybdopterin + 2 Sulfur-carrier protein (R09395, EC 2.8.1.12). Catalysed by molybdopterin synthase catalytic subunit: F6J85_13375.
(4) Molybdopterin <=> Adenylated molybdopterin. Reaction R09726. No gene is listed for this step.
(5) Adenylated molybdopterin <=> Molybdoenzyme molybdenum cofactor. Adenylated molybdopterin + Molybdate <=> Molybdoenzyme molybdenum cofactor + AMP + H2O (R09735, EC 2.10.1.1). Catalysed by molybdopterin molybdotransferase: F6J85_08405.

## Proline metabolism (module M00972, partly present)
(1) L-Ornithine <=> L-Glutamate 5-semialdehyde. L-Ornithine + 2-Oxoglutarate <=> L-Glutamate 5-semialdehyde + L-Glutamate (R00667, EC 2.6.1.13). Catalysed by ornithine--oxo-acid transaminase: rocD (F6J85_15840).
(2) L-Glutamate 5-semialdehyde <=> (S)-1-Pyrroline-5-carboxylate. L-Glutamate 5-semialdehyde <=> (S)-1-Pyrroline-5-carboxylate + H2O (R03314). Non-enzymatic.
(3) (S)-1-Pyrroline-5-carboxylate <=> L-Proline. L-Proline + NAD+ <=> (S)-1-Pyrroline-5-carboxylate + NADH + H+ (R01248, EC 1.5.1.2). Catalysed by pyrroline-5-carboxylate reductase: proC. Alternatively: Reaction R01251 (proC), as in step 4 of module M00015.
(4) L-Proline <=> (S)-1-Pyrroline-5-carboxylate. Reaction R01253 (F6J85_13960, F6J85_15850), as in step 1 of module M00970.

## Adenine ribonucleotide degradation, AMP => Urate (module M00958, partly present)
(1) AMP <=> IMP. Reaction R00181. No gene is listed for this step.
(2) IMP <=> Inosine. IMP + H2O <=> Inosine + Orthophosphate (R01126, EC 3.1.3.5). Catalysed by 5'-nucleotidase: F6J85_15070; 5'-nucleotidase: F6J85_16855.
(3) From the substrate of step 1: AMP <=> Adenosine. AMP + H2O <=> Adenosine + Orthophosphate (R00183, EC 3.1.3.5). Catalysed by 5'-nucleotidase: F6J85_15070; 5'-nucleotidase: F6J85_16855.
(4) Adenosine <=> Inosine. Adenosine + H2O <=> Inosine + Ammonia (R01560, EC 3.5.4.4). Catalysed by adenosine deaminase: F6J85_04445.
(5) Inosine <=> Hypoxanthine. Inosine + Orthophosphate <=> Hypoxanthine + alpha-D-Ribose 1-phosphate (R01863, EC 2.4.2.1). Catalysed by purine-nucleoside phosphorylase: F6J85_04505; purine-nucleoside phosphorylase: deoD (F6J85_15035).
(6) Hypoxanthine <=> Xanthine. Reaction R01768 or R01769. No gene is listed for this step.
(7) Xanthine <=> Urate. Reaction R02103 or R02107. No gene is listed for this step.

## Galactofuranan biosynthesis, decaprenyl phosphate + UDP-GlcNAc (+ dTDP-Rha/UDP-Galf) => GL-5 (module M00888, partly present)
(1) Decaprenol phosphate + UDP-N-acetyl-D-glucosamine <=> GlcNAc-pyrophosphoryldecaprenol. UDP-N-acetyl-D-glucosamine + Decaprenol phosphate <=> UMP + GlcNAc-pyrophosphoryldecaprenol (R12075, EC 2.7.8.35). Catalysed by UDP-GlcNAc:undecaprenyl-phosphate/decaprenyl-phosphate GlcNAc-1-phosphate transferase: F6J85_05410.
(2) GlcNAc-pyrophosphoryldecaprenol + dTDP-L-rhamnose <=> Rhamnosyl-N-acetyl-glucosaminyl-decaprenyl diphosphate. Reaction R12077. No gene is listed for this step.
(3) Rhamnosyl-N-acetyl-glucosaminyl-decaprenyl diphosphate + UDP-alpha-D-galactofuranose <=> Glycolipid 3. UDP-alpha-D-galactofuranose + Rhamnosyl-N-acetyl-glucosaminyl-decaprenyl diphosphate <=> UDP + Glycolipid 3 (R12078, EC 2.4.1.287). Catalysed by rhamnopyranosyl-N-acetylglucosaminyl-diphospho-decaprenol beta-1,3/1,4-galactofuranosyltransferase: F6J85_04780.
(4) Glycolipid 3 <=> Glycolipid 4. UDP-alpha-D-galactofuranose + Glycolipid 3 <=> UDP + Glycolipid 4 (R12079, EC 2.4.1.287). Catalysed by rhamnopyranosyl-N-acetylglucosaminyl-diphospho-decaprenol beta-1,3/1,4-galactofuranosyltransferase: F6J85_04780.
(5) Glycolipid 4 <=> Glycolipid 5. UDP-alpha-D-galactofuranose + Glycolipid 4 <=> UDP + Glycolipid 5 (R12080, EC 2.4.1.288). Catalysed by galactofuranosylgalactofuranosylrhamnosyl-N-acetylglucosaminyl-diphospho-decaprenol beta-1,5/1,6-galactofuranosyltransferase: F6J85_04785.

## Phenylalanine biosynthesis, chorismate => phenylpyruvate => phenylalanine (module M00024, partly present)
(1) Chorismate <=> Prephenate (R01715, EC 5.4.99.5). Catalysed by chorismate mutase: F6J85_00365.
(2) Prephenate <=> Phenylpyruvate. Prephenate <=> Phenylpyruvate + H2O + CO2 (R01373, EC 4.2.1.51). Catalysed by prephenate dehydratase: pheA (F6J85_15440).
(3) Phenylpyruvate <=> L-Phenylalanine. L-Phenylalanine + 2-Oxoglutarate <=> Phenylpyruvate + L-Glutamate (R00694, EC 2.6.1.1, 2.6.1.9). Catalysed by aspartate aminotransferase: F6J85_13750; histidinol-phosphate aminotransferase: F6J85_05955, F6J85_17350.

## Tyrosine biosynthesis, chorismate => HPP => tyrosine (module M00025, partly present)
(1) Chorismate <=> Prephenate. Reaction R01715 (F6J85_00365), as in step 1 of module M00024.
(2) Prephenate <=> 3-(4-Hydroxyphenyl)pyruvate. Prephenate + NAD+ <=> 3-(4-Hydroxyphenyl)pyruvate + CO2 + NADH + H+ (R01728, EC 1.3.1.12). Catalysed by prephenate dehydrogenase: F6J85_06180.
(3) 3-(4-Hydroxyphenyl)pyruvate <=> L-Tyrosine. L-Tyrosine + 2-Oxoglutarate <=> 3-(4-Hydroxyphenyl)pyruvate + L-Glutamate (R00734, EC 2.6.1.1, 2.6.1.9). Catalysed by aspartate aminotransferase: F6J85_13750; histidinol-phosphate aminotransferase: F6J85_05955, F6J85_17350.

## C1-unit interconversion, prokaryotes (module M00140, partly present)
(1) Tetrahydrofolate <=> 5,10-Methylenetetrahydrofolate. 5,10-Methylenetetrahydrofolate + Glycine + H2O <=> Tetrahydrofolate + L-Serine (R00945, EC 2.1.2.1). Catalysed by glycine hydroxymethyltransferase: F6J85_04095.
(2) 5,10-Methylenetetrahydrofolate <=> 5,10-Methenyltetrahydrofolate. 5,10-Methylenetetrahydrofolate + NADP+ <=> 5,10-Methenyltetrahydrofolate + NADPH (R01220, EC 1.5.1.5). Catalysed by methylenetetrahydrofolate dehydrogenase (NADP+) / methenyltetrahydrofolate cyclohydrolase: F6J85_04100.
(3) 5,10-Methenyltetrahydrofolate <=> 10-Formyltetrahydrofolate. 5,10-Methenyltetrahydrofolate + H2O <=> 10-Formyltetrahydrofolate + H+ (R01655, EC 3.5.4.9). Catalysed by methylenetetrahydrofolate dehydrogenase (NADP+) / methenyltetrahydrofolate cyclohydrolase: F6J85_04100.
(4) 10-Formyltetrahydrofolate <=> Tetrahydrofolate. Reaction R00943. No gene is listed for this step.

## Isoleucine biosynthesis, pyruvate => 2-oxobutanoate (module M00535, partly present)
(1) Pyruvate <=> (R)-2-Methylmalate. Reaction R07399. No gene is listed for this step.
(2) (R)-2-Methylmalate <=> 2-Methylmaleate. (R)-2-Methylmalate <=> 2-Methylmaleate + H2O (R03896, EC 4.2.1.35). Catalysed by 3-isopropylmalate/(R)-2-methylmalate dehydratase large subunit: leuC; 3-isopropylmalate/(R)-2-methylmalate dehydratase small subunit: leuD.
(3) 2-Methylmaleate <=> D-erythro-3-Methylmalate. 2-Methylmaleate + H2O <=> D-erythro-3-Methylmalate (R03898, EC 4.2.1.35). Catalysed by 3-isopropylmalate/(R)-2-methylmalate dehydratase large subunit: leuC; 3-isopropylmalate/(R)-2-methylmalate dehydratase small subunit: leuD.
(4) D-erythro-3-Methylmalate <=> 2-Oxobutanoate. 2-Oxobutanoate + CO2 + NADH + H+ <=> D-erythro-3-Methylmalate + NAD+ (R00994, EC 1.1.1.85). Catalysed by 3-isopropylmalate dehydrogenase: F6J85_10220.

## Cysteine biosynthesis, methionine => cysteine (module M00609, partly present)
(1) L-Methionine <=> S-Adenosyl-L-methionine. Orthophosphate + Diphosphate + S-Adenosyl-L-methionine <=> ATP + L-Methionine + H2O (R00177, EC 2.5.1.6). Catalysed by S-adenosylmethionine synthetase: F6J85_08310.
(2) S-Adenosyl-L-methionine <=> S-Adenosyl-L-homocysteine. Reaction R10404. No gene is listed for this step.
(3) S-Adenosyl-L-homocysteine <=> S-Ribosyl-L-homocysteine. S-Adenosyl-L-homocysteine + H2O <=> S-Ribosyl-L-homocysteine + Adenine (R00194, EC 3.2.2.9). Catalysed by adenosylhomocysteine nucleosidase: F6J85_14420.
(4) S-Ribosyl-L-homocysteine <=> L-Homocysteine. S-Ribosyl-L-homocysteine <=> (S)-4,5-Dihydroxypentane-2,3-dione + L-Homocysteine (R01291, EC 4.4.1.21). Catalysed by S-ribosylhomocysteine lyase: F6J85_07575.
(5) L-Homocysteine <=> L-Cystathionine. Reaction R10305. No gene is listed for this step.
(6) L-Cystathionine <=> L-Cysteine. Reaction R01001. No gene is listed for this step.

## Acylglycerol degradation (module M00098, partly present)
(1) Triacylglycerol <=> 1,2-Diacyl-sn-glycerol. Triacylglycerol + H2O <=> 1,2-Diacyl-sn-glycerol + Fatty acid (R02250, EC 3.1.1.3). Catalysed by triacylglycerol lipase: F6J85_03495.
(2) 1,2-Diacyl-sn-glycerol <=> 1-Acylglycerol. 1,2-Diacyl-sn-glycerol + H2O <=> 1-Acylglycerol + Fatty acid (R02687, EC 3.1.1.3). Catalysed by triacylglycerol lipase: F6J85_03495.
(3) 1-Acylglycerol <=> Glycerol. Reaction R01351. No gene is listed for this step.

## Glycogen degradation, glycogen => glucose-6P (module M00855, partly present)
(1) Starch <=> D-Glucose 1-phosphate. Starch + Orthophosphate <=> Amylose + D-Glucose 1-phosphate (R02111, EC 2.4.1.1). Catalysed by glycogen phosphorylase: F6J85_06585; glycogen debranching enzyme: glgX (F6J85_09815).
(2) D-Glucose 1-phosphate <=> D-Glucose 6-phosphate (R08639, EC 5.4.2.2). Catalysed by phosphoglucomutase: F6J85_15445.

## Guanine ribonucleotide degradation, GMP => Urate (module M00959, partly present)
(1) GMP <=> Guanosine. GMP + H2O <=> Guanosine + Orthophosphate (R01227, EC 3.1.3.5). Catalysed by 5'-nucleotidase: F6J85_15070; 5'-nucleotidase: F6J85_16855.
(2) Guanosine <=> Guanine. Guanosine + Orthophosphate <=> Guanine + alpha-D-Ribose 1-phosphate (R02147, EC 2.4.2.1). Catalysed by purine-nucleoside phosphorylase: F6J85_04505; purine-nucleoside phosphorylase: deoD.
(3) Guanine <=> Xanthine. Reaction R01676. No gene is listed for this step.
(4) Xanthine <=> Urate. Reaction R02103 or R02107. No gene is listed for this step.

## Further reactions
Acetoacetyl-[acp] <=> (3R)-3-Hydroxybutanoyl-[acyl-carrier protein]. (3R)-3-Hydroxybutanoyl-[acyl-carrier protein] + NADP+ <=> Acetoacetyl-[acp] + NADPH + H+ (R04533, EC 1.1.1.100). Catalysed by 3-oxoacyl-[acyl-carrier protein] reductase: F6J85_05305, F6J85_07560, F6J85_08885, F6J85_15000.
Butyryl-[acp] + Malonyl-[acyl-carrier protein] <=> 3-Oxohexanoyl-[acp]. Butyryl-[acp] + Malonyl-[acyl-carrier protein] <=> 3-Oxohexanoyl-[acp] + CO2 + Acyl-carrier protein (R04952, EC 2.3.1.179). Catalysed by 3-oxoacyl-[acyl-carrier-protein] synthase II: F6J85_09035.
3-Oxohexanoyl-[acp] <=> (3R)-3-Hydroxyhexanoyl-[acyl-carrier protein]. (3R)-3-Hydroxyhexanoyl-[acyl-carrier protein] + NADP+ <=> 3-Oxohexanoyl-[acp] + NADPH + H+ (R04953, EC 1.1.1.100). Catalysed by 3-oxoacyl-[acyl-carrier protein] reductase: F6J85_05305, F6J85_07560, F6J85_08885, F6J85_15000.
Hexanoyl-[acp] + Malonyl-[acyl-carrier protein] <=> 3-Oxooctanoyl-[acp]. Hexanoyl-[acp] + Malonyl-[acyl-carrier protein] <=> 3-Oxooctanoyl-[acp] + CO2 + Acyl-carrier protein (R04957, EC 2.3.1.179). Catalysed by 3-oxoacyl-[acyl-carrier-protein] synthase II: F6J85_09035.
3-Oxooctanoyl-[acp] <=> (3R)-3-Hydroxyoctanoyl-[acyl-carrier protein]. (3R)-3-Hydroxyoctanoyl-[acyl-carrier protein] + NADP+ <=> 3-Oxooctanoyl-[acp] + NADPH + H+ (R04536, EC 1.1.1.100). Catalysed by 3-oxoacyl-[acyl-carrier protein] reductase: F6J85_05305, F6J85_07560, F6J85_08885, F6J85_15000.
Octanoyl-[acp] + Malonyl-[acyl-carrier protein] <=> 3-Oxodecanoyl-[acp]. Octanoyl-[acp] + Malonyl-[acyl-carrier protein] <=> 3-Oxodecanoyl-[acp] + CO2 + Acyl-carrier protein (R04960, EC 2.3.1.179). Catalysed by 3-oxoacyl-[acyl-carrier-protein] synthase II: F6J85_09035.
3-Oxodecanoyl-[acp] <=> (3R)-3-Hydroxydecanoyl-[acyl-carrier protein]. (3R)-3-Hydroxydecanoyl-[acyl-carrier protein] + NADP+ <=> 3-Oxodecanoyl-[acp] + NADPH (R04534, EC 1.1.1.100). Catalysed by 3-oxoacyl-[acyl-carrier protein] reductase: F6J85_05305, F6J85_07560, F6J85_08885, F6J85_15000.
Decanoyl-[acp] + Malonyl-[acyl-carrier protein] <=> 3-Oxododecanoyl-[acp]. Decanoyl-[acp] + Malonyl-[acyl-carrier protein] <=> 3-Oxododecanoyl-[acp] + CO2 + Acyl-carrier protein (R04963, EC 2.3.1.179). Catalysed by 3-oxoacyl-[acyl-carrier-protein] synthase II: F6J85_09035.
3-Oxododecanoyl-[acp] <=> (3R)-3-Hydroxydodecanoyl-[acyl-carrier protein]. (3R)-3-Hydroxydodecanoyl-[acyl-carrier protein] + NADP+ <=> 3-Oxododecanoyl-[acp] + NADPH + H+ (R04964, EC 1.1.1.100). Catalysed by 3-oxoacyl-[acyl-carrier protein] reductase: F6J85_05305, F6J85_07560, F6J85_08885, F6J85_15000.
Dodecanoyl-[acyl-carrier protein] + Malonyl-[acyl-carrier protein] <=> 3-Oxotetradecanoyl-[acp]. Dodecanoyl-[acyl-carrier protein] + Malonyl-[acyl-carrier protein] <=> 3-Oxotetradecanoyl-[acp] + CO2 + Acyl-carrier protein (R04726, EC 2.3.1.179). Catalysed by 3-oxoacyl-[acyl-carrier-protein] synthase II: F6J85_09035.
3-Oxotetradecanoyl-[acp] <=> (3R)-3-Hydroxytetradecanoyl-[acyl-carrier protein]. (3R)-3-Hydroxytetradecanoyl-[acyl-carrier protein] + NADP+ <=> 3-Oxotetradecanoyl-[acp] + NADPH + H+ (R04566, EC 1.1.1.100). Catalysed by 3-oxoacyl-[acyl-carrier protein] reductase: F6J85_05305, F6J85_07560, F6J85_08885, F6J85_15000.
Tetradecanoyl-[acp] + Malonyl-[acyl-carrier protein] <=> 3-Oxohexadecanoyl-[acp]. Tetradecanoyl-[acp] + Malonyl-[acyl-carrier protein] <=> 3-Oxohexadecanoyl-[acp] + CO2 + Acyl-carrier protein (R04968, EC 2.3.1.179). Catalysed by 3-oxoacyl-[acyl-carrier-protein] synthase II: F6J85_09035.
3-Oxohexadecanoyl-[acp] <=> (3R)-3-Hydroxypalmitoyl-[acyl-carrier protein]. (3R)-3-Hydroxypalmitoyl-[acyl-carrier protein] + NADP+ <=> 3-Oxohexadecanoyl-[acp] + NADPH + H+ (R04543, EC 1.1.1.100). Catalysed by 3-oxoacyl-[acyl-carrier protein] reductase: F6J85_05305, F6J85_07560, F6J85_08885, F6J85_15000.
3-Hydroxypropionyl-CoA <=> Propenoyl-CoA. 3-Hydroxypropionyl-CoA <=> Propenoyl-CoA + H2O (R03045, EC 4.2.1.17). Catalysed by enoyl-CoA hydratase: F6J85_15920.
Propanoyl-CoA <=> (S)-Methylmalonyl-CoA. ATP + Propanoyl-CoA + HCO3- <=> ADP + Orthophosphate + (S)-Methylmalonyl-CoA (R01859, EC 6.4.1.3). Catalysed by acetyl-CoA/propionyl-CoA/long-chain acyl-CoA carboxylase, biotin carboxylase, biotin carboxyl carrier protein: F6J85_04515; propionyl-CoA/long-chain acyl-CoA carboxylase carboxyl transferase subunit: F6J85_04550.
Catechol <=> 2-Hydroxymuconate semialdehyde. Catechol + Oxygen <=> 2-Hydroxymuconate semialdehyde (R00816, EC 1.13.11.2). Catalysed by catechol 2,3-dioxygenase: F6J85_01785, F6J85_10290; catechol 2,3-dioxygenase: F6J85_12260.
4-Methylcatechol <=> 2-Hydroxy-5-methyl-cis,cis-muconic semialdehyde. 4-Methylcatechol + Oxygen <=> 2-Hydroxy-5-methyl-cis,cis-muconic semialdehyde (R05295, EC 1.13.11.2). Catalysed by catechol 2,3-dioxygenase: F6J85_01785, F6J85_10290; catechol 2,3-dioxygenase: F6J85_12260.
OPC8-CoA <=> trans-2-Enoyl-OPC8-CoA. OPC8-CoA + FAD <=> trans-2-Enoyl-OPC8-CoA + FADH2 (R07888, EC 1.3.3.6). Catalysed by acyl-CoA oxidase: F6J85_00870.
3-Oxo-OPC8-CoA <=> OPC6-CoA. OPC6-CoA + Acetyl-CoA <=> CoA + 3-Oxo-OPC8-CoA (R07891, EC 2.3.1.16). Catalysed by acetyl-CoA acyltransferase: F6J85_08710.
OPC6-CoA <=> trans-2-Enoyl-OPC6-CoA. OPC6-CoA + FAD <=> trans-2-Enoyl-OPC6-CoA + FADH2 (R07892, EC 1.3.3.6). Catalysed by acyl-CoA oxidase: F6J85_00870.
3-Oxo-OPC6-CoA <=> OPC4-CoA. OPC4-CoA + Acetyl-CoA <=> CoA + 3-Oxo-OPC6-CoA (R07895, EC 2.3.1.16). Catalysed by acetyl-CoA acyltransferase: F6J85_08710.
OPC4-CoA <=> trans-2-Enoyl-OPC4-CoA. OPC4-CoA + FAD <=> trans-2-Enoyl-OPC4-CoA + FADH2 (R07896, EC 1.3.3.6). Catalysed by acyl-CoA oxidase: F6J85_00870.
3-Oxo-OPC4-CoA <=> (+)-7-Isojasmonic acid CoA. (+)-7-Isojasmonic acid CoA + Acetyl-CoA <=> CoA + 3-Oxo-OPC4-CoA (R07899, EC 2.3.1.16). Catalysed by acetyl-CoA acyltransferase: F6J85_08710.
2-Oxoglutarate <=> L-Glutamate. L-Glutamate + NADP+ + H2O <=> 2-Oxoglutarate + Ammonia + NADPH + H+ (R00248, EC 1.4.1.4). Catalysed by glutamate dehydrogenase (NADP+): F6J85_07705.
D-Erythrose 4-phosphate + Glycerone phosphate <=> Sedoheptulose 1,7-bisphosphate. Sedoheptulose 1,7-bisphosphate <=> Glycerone phosphate + D-Erythrose 4-phosphate (R01829, EC 4.1.2.13). Catalysed by fructose-bisphosphate aldolase, class II: F6J85_08080, fbaA, F6J85_15625.
5'-Methylthioadenosine <=> 5-Methylthio-D-ribose. 5'-Methylthioadenosine + H2O <=> Adenine + 5-Methylthio-D-ribose (R01401, EC 3.2.2.9). Catalysed by adenosylhomocysteine nucleosidase: F6J85_14420.
Geranylgeranyl diphosphate <=> Prephytoene diphosphate. 2 Geranylgeranyl diphosphate <=> Diphosphate + Prephytoene diphosphate (R02065, EC 2.5.1.32). Catalysed by 15-cis-phytoene synthase: F6J85_10820.
Prephytoene diphosphate <=> 15-cis-Phytoene. Prephytoene diphosphate <=> Diphosphate + 15-cis-Phytoene (R04218, EC 2.5.1.32). Catalysed by 15-cis-phytoene synthase: F6J85_10820.
Chorismate <=> 2-Amino-2-deoxyisochorismate. 2-Amino-2-deoxyisochorismate + L-Glutamate <=> Chorismate + L-Glutamine (R08956, EC 2.6.1.86). Catalysed by 2-amino-4-deoxychorismate synthase: F6J85_05585.
Dolichyl phosphate D-mannose + [Protein]-L-serine <=> (Man)1 (Ser/Thr)1. Dolichyl phosphate D-mannose + [Protein]-L-serine <=> Dolichyl phosphate + G13027 (R07620, EC 2.4.1.109). Catalysed by dolichyl-phosphate-mannose-protein mannosyltransferase: F6J85_11725.
